AGORA 1.03 Helicobacter winghamensis ATCC BAA-430: Cell wall biosynthesis
Organism: Helicobacter winghamensis ATCC BAA-430
21 reactions and 15 genes.

reaction | equation | compartment | EC | gene rule | PMID
G1PACT: glucosamine-1-phosphate N-acetyltransferase | Acetyl-CoA + D-Glucosamine 1-phosphate → N-Acetyl-D-glucosamine 1-phosphate + Coenzyme A + proton | cytosol | 2.3.1.157, 2.3.1.4 | 556267.4.peg.1005 | -
GLNSP1: glutamine synthetase (uaaAgld) | ATP + Ammonium + Undecaprenyl-diphospho-N-acetylmuramoyl-(N-acetylglucosamine)-L-alanyl-D-glutamyl-L-lysyl-D-alanyl-D-alanine → ADP + proton + hydrogenphosphate + Undecaprenyl-diphospho-N-acetylmuramoyl-(N-acetylglucosamine)-L-alanyl-D-glutaminyl-L-lysyl-D-alanyl-D-alanine | cytosol | 6.3.1.2 | 556267.4.peg.1599 | -
HDG3PACT: Hexadecanoyl(palmitoyl)-glycerol-3-phosphate O-acyltransferase | Glycerol 3-phosphate + fa6coa,Iso-C16:0 CoA Isohexadecanoyl-CoA ⇌ 1-hexadecanoyl-sn-glycerol 3-phosphate + Coenzyme A | cytosol | - | 556267.4.peg.124 and 556267.4.peg.514 | -
PGAMT: phosphoglucosamine mutase | D-Glucosamine 1-phosphate ⇌ D-Glucosamine 6-phosphate | cytosol | 5.4.2.10 | 556267.4.peg.487 | -
SGAT: Stearoyl-glycerol-3-phosphate O-acyltransferase | Glycerol 3-phosphate + Stearoyl-CoA (n-C18:0CoA) → 1-octadecanoyl-sn-glycerol 3-phosphate + Coenzyme A | cytosol | - | 556267.4.peg.124 and 556267.4.peg.514 | -
TDG3PACT: Tetradecanoyl-CoA(myristoyl)-glycerol-3-phosphate O-acyltransferase | Glycerol 3-phosphate + Tetradecanoyl-CoA (n-C14:0CoA) ⇌ 1-tetradecanoyl-sn-glycerol 3-phosphate + Coenzyme A | cytosol | - | 556267.4.peg.124 and 556267.4.peg.514 | -
UAPGR: UDP-N-acetylenolpyruvoylglucosamine reductase | proton + Nicotinamide adenine dinucleotide phosphate - reduced + UDP-N-acetyl-3-O-(1-carboxyvinyl)-D-glucosamine → Nicotinamide adenine dinucleotide phosphate + UDP-N-acetylmuramate | cytosol | 1.3.1.98 | 556267.4.peg.558 | -
UAMAS: UDP-N-acetylmuramoyl-L-alanine synthetase | L-alanine + ATP + UDP-N-acetylmuramate → ADP + proton + hydrogenphosphate + UDP-N-acetylmuramoyl-L-alanine | cytosol | 6.3.2.8 | 556267.4.peg.773 | -
UAMAGS: UDP-N-acetylmuramoyl-L-alanyl-D-glutamate synthetase | ATP + D-Glutamate + UDP-N-acetylmuramoyl-L-alanine → ADP + proton + hydrogenphosphate + UDP-N-acetylmuramoyl-L-alanyl-D-glutamate | cytosol | 6.3.2.9 | 556267.4.peg.1342 | -
UAAGDS: UDP-N-acetylmuramoyl-L-alanyl-D-glutamyl-meso-2,6-diaminopimelate synthetase | meso-2,6-Diaminoheptanedioate + ATP + UDP-N-acetylmuramoyl-L-alanyl-D-glutamate → ADP + proton + hydrogenphosphate + UDP-N-acetylmuramoyl-L-alanyl-D-gamma-glutamyl-meso-2,6-diaminopimelate | cytosol | 6.3.2.13 | 556267.4.peg.241 | -
UGMDDS: UDP-N-acetylmuramoyl-L-alanyl-D-glutamyl-meso-2,6-diaminopimeloyl-D-alanyl-D-alanine synthetase | D-Alanyl-D-alanine + ATP + UDP-N-acetylmuramoyl-L-alanyl-D-gamma-glutamyl-meso-2,6-diaminopimelate → ADP + proton + hydrogenphosphate + UDP-N-acetylmuramoyl-L-alanyl-D-glutamyl-meso-2,6-diaminopimeloyl-D-alanyl-D-alanine | cytosol | 6.3.2.10 | 556267.4.peg.444 | -
PAPPT3: phospho-N-acetylmuramoyl-pentapeptide-transferase (meso-2,6-diaminopimelate) | Undecaprenyl phosphate + UDP-N-acetylmuramoyl-L-alanyl-D-glutamyl-meso-2,6-diaminopimeloyl-D-alanyl-D-alanine → Undecaprenyl-diphospho-N-acetylmuramoyl-L-alanyl-D-glutamyl-meso-2,6-diaminopimeloyl-D-alanyl-D-alanine + UMP | cytosol | 2.7.8.13 | 556267.4.peg.1341 | -
UAGPT3: UDP-N-acetylglucosamine-N-acetylmuramyl-(pentapeptide)pyrophosphoryl-undecaprenol N-acetylglucosamine transferase | UDP-N-acetyl-alpha-D-glucosamine(2-) + Undecaprenyl-diphospho-N-acetylmuramoyl-L-alanyl-D-glutamyl-meso-2,6-diaminopimeloyl-D-alanyl-D-alanine → proton + Undecaprenyl-diphospho-N-acetylmuramoyl-(N-acetylglucosamine)-L-ala-D-glu-meso-2,6-diaminopimeloyl-D-ala-D-ala + UDP | cytosol | 2.4.1.227 | 556267.4.peg.1269 | -
GLNSP3: glutamine synthetase (uaagmda) | ATP + Ammonium + Undecaprenyl-diphospho-N-acetylmuramoyl-(N-acetylglucosamine)-L-ala-D-glu-meso-2,6-diaminopimeloyl-D-ala-D-ala → ADP + proton + hydrogenphosphate + Undecaprenyl-diphospho-N-acetylmuramoyl-(N-acetylglucosamine)-L-alanyl-D-glutaminyl-meso-2,6-diaminopimeloyl-D-alanyl-D-alanine | cytosol | 6.3.1.2 | 556267.4.peg.1599 | -
PEPGLY: Peptidoglycan subunit synthesis | Peptidoglycan polymer (n-1 subunits) + proton + Undecaprenyl-diphospho-N-acetylmuramoyl-(N-acetylglucosamine)-L-ala-D-glu-meso-2,6-diaminopimeloyl-D-ala-D-ala → Peptidoglycan polymer (n subunits) + carbon dioxide + Undecaprenyl diphosphate | cytosol | - | 556267.4.peg.1024 | -
UDCPDP: undecaprenyl-diphosphatase | Water + Undecaprenyl diphosphate → proton + hydrogenphosphate + Undecaprenyl phosphate | cytosol | - | 556267.4.peg.148 | -
PAPPT2: phospho-N-acetylmuramoyl-pentapeptide-transferase (gamma-glutamate) | UDP-N-acetylmuramoyl-L-alanyl-gamma-D-glutamyl-L-lysyl-D-alanyl-D-alanine + Undecaprenyl phosphate → Undecaprenyl-diphospho-N-acetylmuramoyl-L-alanyl-gamma-D-glutamyl-L-lysyl-D-alanyl-D-alanine + UMP | cytosol | 2.7.8.13 | 556267.4.peg.1341 | -
UAGPT2: UDP-N-acetylglucosamine-N-acetylmuramyl-(pentapeptide)pyrophosphoryl-undecaprenol N-acetylglucosamine transferase | Undecaprenyl-diphospho-N-acetylmuramoyl-L-alanyl-gamma-D-glutamyl-L-lysyl-D-alanyl-D-alanine + UDP-N-acetyl-alpha-D-glucosamine(2-) → proton + Undecaprenyl-diphospho-N-acetylmuramoyl-(N-acetylglucosamine)-L-alanyl-gamma-D-glutamyl-L-lysyl-D-alanyl-D-alanine + UDP | cytosol | 2.4.1.227 | 556267.4.peg.1269 | -
GLNSP2: glutamine synthetase (uaaGgla) | ATP + Ammonium + Undecaprenyl-diphospho-N-acetylmuramoyl-(N-acetylglucosamine)-L-alanyl-gamma-D-glutamyl-L-lysyl-D-alanyl-D-alanine → ADP + proton + hydrogenphosphate + Undecaprenyl-diphospho-N-acetylmuramoyl-(N-acetylglucosamine)-L-alanyl-D-isoglutaminyl-L-lysyl-D-alanyl-D-alanine | cytosol | 6.3.1.2, 6.3.5.- | 556267.4.peg.1599 | -
UDCPDPS: Undecaprenyl diphosphate synthase | Farnesyl diphosphate + 8 Isopentenyl diphosphate → 8 Diphosphate + Undecaprenyl diphosphate | cytosol | 2.5.1, 2.5.1.31, 2.5.1. | - | -
URFGTT | 2-Octaprenyl-6-methoxy-1,4-benzoquinone + S-Adenosyl-L-methionine → 2-Octaprenyl-3-methyl-6-methoxy-1,4-benzoquinone + S-Adenosyl-L-homocysteine + proton | cytosol | 2.1.1.163, 2.1.1.201 | 556267.4.peg.693 | -

Genes: 556267.4.peg.1005, 556267.4.peg.1599, 556267.4.peg.124, 556267.4.peg.514, 556267.4.peg.1341, 556267.4.peg.1024, 556267.4.peg.487, 556267.4.peg.241, 556267.4.peg.1269, 556267.4.peg.1342, 556267.4.peg.773, 556267.4.peg.558, 556267.4.peg.148, 556267.4.peg.444, 556267.4.peg.693